Bacillus_subtilis_subsp._subtilis_str._168_SEED_model (yw595/SEED): Pantothenate and CoA biosynthesis
Organism: Bacillus subtilis subsp. subtilis str. 168
10 reactions and 12 genes.
The model file names no subsystems; reactions are grouped by the subsystem or pathway that their identifiers have in BiGG, VMH, KEGG or MetaCyc, so a group may be only a fragment of its pathway.

reaction | equation | compartment | EC | gene rule | PMID
rxn02186: 2,3-Dihydroxy-3-methylbutanoate:NADP+ oxidoreductase (isomerizing) | NADPH + H+ + ALCTT <-> NADP + 2,3-Dihydroxy-isovalerate | cytosol | 1.1.1.86 | peg.2832 | -
rxn00898: 2,3-Dihydroxy-3-methylbutanoate hydro-lyase | 2,3-Dihydroxy-isovalerate -> H2O + 3-Methyl-2-oxobutanoate | cytosol | 4.2.1.9 | peg.2193 | -
rxn00912: 5,10-Methylenetetrahydrofolate:3-methyl-2-oxobutanoate | H2O + 3-Methyl-2-oxobutanoate + 5-10-Methylenetetrahydrofolate <-> Tetrahydrofolate + 2-Dehydropantoate | cytosol | 2.1.2.11 | peg.2247 | -
rxn01790: (R)-Pantoate:NADP+ 2-oxidoreductase | NADP + Pantoate <-> NADPH + H+ + 2-Dehydropantoate | cytosol | 1.1.1.169 | (peg.1513) or (peg.1446) | -
rxn12510: ATP:pantothenate 4'-phosphotransferase | ATP + PAN <-> ADP + 4-phosphopantothenate | cytosol | 2.7.1.33 | (peg.2381) or (peg.70) | -
rxn09177: phosphopantothenate-cysteine ligase | CTP + L-Cysteine + 4-phosphopantothenate -> PPi + CMP + (R)-4'-Phosphopantothenoyl-L-cysteine | cytosol | 6.3.2.5 | peg.1572 | -
rxn02341: N-[(R)-4'-Phosphopantothenoyl]-L-cysteine carboxy-lyase | H+ + (R)-4'-Phosphopantothenoyl-L-cysteine -> CO2 + Phosphopantetheine | cytosol | 4.1.1.36 | peg.1572 | -
rxn02175: ATP:pantetheine-4'-phosphate adenylyltransferase | ATP + Phosphopantetheine <-> PPi + Dephospho-CoA | cytosol | 2.7.7.3 | peg.1504 | -
rxn00100: ATP:dephospho-CoA 3'-phosphotransferase | ATP + Dephospho-CoA -> ADP + CoA | cytosol | 2.7.1.24 | peg.2909 | -
rxn06023: CoA:apo-[acyl-carrier-protein] pantetheinephosphotransferase | CoA + apo-ACP <-> Adenosine 3-5-bisphosphate + ACP | cytosol | 2.7.8.-, 2.7.8.7 | peg.462 and peg.1594 | -